bin_23_metaspades (gzampieri/coco_paper): Lysine metabolism
Organism: an organism or community that the file does not name
5 reactions and 2 genes.
The model file names no subsystems; reactions are grouped by the subsystem or pathway that their identifiers have in BiGG, VMH, KEGG or MetaCyc, so a group may be only a fragment of its pathway.

reaction | equation | compartment | EC | gene rule | PMID
LYSMO: Lysine oxygenase | L-Lysine + O2 → CO2 + H+ + H2O + 5-Aminopentanamide | cytosol | 1.13.12.2 | - | -
APENTAMAH | H2O + 5-Aminopentanamide → 5-Aminopentanoate + Ammonia | cytosol | 3.5.1.30 | - | -
APTNAT: 5-aminopentanoate:2-oxoglutarate aminotransferase | 2-Oxoglutarate + 5-Aminopentanoate ⇌ L-Glutamate + 5-Oxopentanoate | cytosol | 2.6.1.48 | - | -
OXPTNDH: Glutarate-semialdehyde:NAD+ oxidoreductase | H2O + NAD+ + 5-Oxopentanoate → 2 H+ + NADH + Glutarate | cytosol | 1.2.1.20 | bin_23_metaspades__1_1427 | -
GLCOAS: Glutaryl-CoA synthetase | ATP + CoA + Glutarate → ADP + Phosphate + Glutaryl-CoA | cytosol | 6.2.1.6 | bin_23_metaspades__1_1029 | -

Genes: bin_23_metaspades__1_1029, bin_23_metaspades__1_1427